4_gapfilling_aucome (AuReMe/MeneVal): pyruvate fermentation to butanol I
Organism: an organism or community that the file does not name
4 reactions and 9 genes.

1. pyruvate oxidoreductase
   2 an oxidized ferredoxin [iron-sulfur] cluster + pyruvate + CoA ⇌ acetyl-CoA + CO2 + 2 a reduced ferredoxin [iron-sulfur] cluster + H+  (cytosol)
   Genes: c1127

2. Probable acetyl-CoA acetyltransferase
   2 acetyl-CoA ⇌ CoA + acetoacetyl-CoA  (cytosol)
   Genes: (c4792) or (c3441) or (c2887) or (c2767)

3. (S)-3-Hydroxybutanoyl-CoA:NAD+ oxidoreductase
   (S)-3-hydroxybutanoyl-CoA + NAD+ ⇌ acetoacetyl-CoA + NADH + H+  (cytosol)
   Genes: (c2886) or (c4793) or (c2467)

4. (S)-3-hydroxybutanoyl-CoA dehydrogenase
   (S)-3-hydroxybutanoyl-CoA ⇌ H2O + crotonyl-CoA  (cytosol)
   Genes: (c2886) or (c5023)